One subsystem of 2702.103 (emmamglass/bacterialvaginosis_interactions), a genome-scale metabolic model of Gardnerella vaginalis: 4 reactions and 3 genes.
The model file names no subsystems; reactions are grouped by the subsystem or pathway that their identifiers have in BiGG, VMH, KEGG or MetaCyc, so a group may be only a fragment of its pathway.
Identifiers like gvh:HMPREF9231_1208 are KEGG genes, often of other species, which seem to stand in for this genome's matching genes.

- ATP + Riboflavin ⇌ ADP + FMN in the cytosol. ATP:riboflavin 5'-phosphotransferase (EC 2.7.1.26), encoded by gvh:HMPREF9231_1208 or sbr:SY1_23010.
- ATP + FMN → PPi + FAD in the cytosol. ATP:FMN adenylyltransferase (EC 2.7.7.2), encoded by gvh:HMPREF9231_1208 or sbr:SY1_23010.
- 5-Amino-6--5-phosphoribitylaminouracil + H2O → 4--1-D-Ribitylamino-5-aminouracil + Phosphate in the cytosol. 5-amino-6-(5-phosphoribitylamino)uracil phosphatase (EC 3.1.3.-, 3.1.3.104), encoded by clt:CM240_0372.
- FAD + H2O → FMN + AMP + 2 H+ in the cytosol. FAD nucleotidohydrolase (EC 3.6.1.18, 3.6.1.9), no gene assigned.

Genes: gvh:HMPREF9231_1208, sbr:SY1_23010, clt:CM240_0372

Subsystem: Riboflavin metabolism